One subsystem of SRR9274966.asm1 (Gibbons-Lab/2021_microbiome_course_data), a genome-scale metabolic model of an organism or community that the file does not name: 4 reactions and 1 gene.
The model file names no subsystems; reactions are grouped by the subsystem or pathway that their identifiers have in BiGG, VMH, KEGG or MetaCyc, so a group may be only a fragment of its pathway.

1. Hydroxymethylglutaryl CoA reductase, EC 1.1.1.34
   Coenzyme A + R Mevalonate + 2 Nicotinamide adenine dinucleotide phosphate ⇌ 2 H+ + Hydroxymethylglutaryl CoA + 2 Nicotinamide adenine dinucleotide phosphate - reduced  (cytosol)

2. Mevalonate kinase  atp, EC 2.7.1.36
   ATP + R Mevalonate → R 5 Phosphomevalonate + ADP + H+  (cytosol)
   Genes: k141_45_18

3. Phosphomevalonate kinase, EC 2.7.4.2
   R 5 Phosphomevalonate + ATP → R 5 Diphosphomevalonate + ADP  (cytosol)

4. Diphosphomevalonate decarboxylase, EC 4.1.1.33
   R 5 Diphosphomevalonate + ATP → ADP + CO2 + Isopentenyl diphosphate + Phosphate  (cytosol)

Subsystem: Sterol Biosynthesis